One subsystem of AGORA2 Streptococcus intermedius F0413, a genome-scale metabolic model of Streptococcus intermedius F0413, version 2.01: 11 reactions and 16 genes.

reaction | equation | compartment | EC | gene rule | PMID
ATP:2-deoxy-5-hydroxymethylcytidine-5-diphosphate phosphotransferase | 2-Deoxy-5-hydroxymethylcytidine-5-diphosphate + ATP <=> 2-Deoxy-5-hydroxymethylcytidine-5-triphosphate + ADP | cytosol | - | ndk | -
dCMP deaminase irreversible | dCMP + H2O + H+ => dUMP + Ammonium | cytosol | - | HMPREF9177_RS02580 | -
dCTP aminohydrolase (dUMP-forming) | dCTP + 2 H2O => dUMP + Ammonium + Diphosphate | cytosol | - | DQN42_RS04535 or HMPREF9177_RS02710 | -
Deoxycytidine Deaminase | Deoxycytidine + H2O + H+ => Deoxyuridine + Ammonium | cytosol | 3.5.4.5 | (HMPREF9177_RS02710 or DQN42_RS04535) or HMPREF9177_RS00420 | -
NAD dependent dihydoorotic acid dehydrogenase | (S)-dihydroorotate + NAD+ => H+ + NADH + Orotate | cytosol | - | 883167.4.386_10.peg | -
DUTP Diphosphatase | dUTP + H2O => dUMP + H+ + Diphosphate | cytosol | 3.6.1.-, 3.6.1.23, 3.6.1.9 | (WP_003073939.1 or HMPREF9177_RS05545) or (WP_003073751.1 or HMPREF9177_RS05030) | -
5, 6-Dihydrouracil:NAD+ Oxidoreductase | 5,6-dihydrouracil + NAD+ => H+ + NADH + uracil | cytosol | 1.3.1.1 | WP_003073070.1 or HMPREF9177_RS03390 | -
Pyrimidine-Nucleoside Phosphorylase (Uracil) | phosphate + Uridine <=> alpha-D-Ribose 1-phosphate + uracil | cytosol | 2.4.2.2, 2.4.2.3 | (WP_003072844.1 or HMPREF9177_RS02720) or (HMPREF9177_RS00075 or HMPREF9177_RS06410) | -
pyrimidine nucleoside phosphorylase cytosine | cytosine + alpha-D-Ribose 1-phosphate <=> Cytidine + phosphate | cytosol | 2.4.2.2 | HMPREF9177_RS02720 or WP_003072844.1 | -
Cytidine Deaminase | Cytidine + H2O + H+ => Ammonium + Uridine | cytosol | 3.5.4.5 | (DQN42_RS04535 or HMPREF9177_RS02710) or HMPREF9177_RS00420 | -
5, 6-Dihydrothymine:NAD+ Oxidoreductase | H+ + NADH + Thymine => 5,6-dihydrothymine + NAD+ | cytosol | 1.3.1.1 | HMPREF9177_RS03390 or WP_003073070.1 | -

Genes: ndk, DQN42_RS04535, HMPREF9177_RS02710, HMPREF9177_RS00420, HMPREF9177_RS02580, 883167.4.386_10.peg, WP_003073939.1, HMPREF9177_RS05545, WP_003073751.1, HMPREF9177_RS05030, HMPREF9177_RS02720, WP_003072844.1, HMPREF9177_RS00075, HMPREF9177_RS06410, WP_003073070.1, HMPREF9177_RS03390

Subsystem: Pyrimidine catabolism